Pathway: Homologous recombination - Shigella flexneri 2457T (serotype 2a)
KEGG pathway sfx03440
Organism: Shigella flexneri 2457T (serotype 2a) (Prokaryotes > Bacteria > Enterobacteria > Shigella)
Projected from a reference pathway through KEGG orthologs, so not all of it need apply to this organism.
Class: Genetic Information Processing > Replication and repair

## Genes
  recJ (S3077): ssDNA exonuclease [K07462; EC 3.1.-.-]
  ssb (S3584): ssDNA-binding protein [K03111]
  recF (S4007): Rec protein [K03629]
  recO (S2800): RecO protein [K03584]
  recR (S0424): recombination protein RecR [K06187]
  recA (S2913): DNA-dependent ATPase, DNA- and ATP-dependent coprotease [K03553]
  polA (S3813): DNA polymerase I [K02335; EC 2.7.7.7]
  ruvA (S1937): Holliday junction helicase subunit B [K03550]
  ruvB (S1936): Holliday junction helicase subunit A [K03551; EC 5.6.2.4]
  ruvC (S1939): Holliday junction nuclease [K01159; EC 3.1.21.10]
  recG (S4077): DNA helicase [K03655; EC 5.6.2.4]
  recB (S3028): DNA helicase, ATP-dependent dsDNA/ssDNA exonuclease V subunit, ssDNA endonuclease [K03582; EC 3.1.11.5]
  recC (S3030): DNA helicase, ATP-dependent dsDNA/ssDNA exonuclease V subunit, ssDNA endonuclease [K03583; EC 3.1.11.5]
  recD (S3027): DNA helicase, ATP-dependent dsDNA/ssDNA exonuclease V subunit, ssDNA endonuclease [K03581; EC 3.1.11.5]
  dnaE (S0177): DNA polymerase III, alpha subunit [K02337; EC 2.7.7.7]
  dnaN (S4008): DNA polymerase III, beta-subunit [K02338; EC 2.7.7.7]
  dnaX (S0422): DNA polymerase III, tau and gamma subunits; DNA elongation factor III [K02343; EC 2.7.7.7]
  holA (S0663): DNA polymerase III, delta subunit [K02340; EC 2.7.7.7]
  holB (S1183): DNA polymerase III, delta prime subunit [K02341; EC 2.7.7.7]
  dnaQ (S0209): DNA polymerase III, epsilon subunit [K02342; EC 2.7.7.7]
  holE (S1918): DNA polymerase III, theta subunit [K02345; EC 2.7.7.7]
  holC (S4491): DNA polymerase III, chi subunit [K02339; EC 2.7.7.7]
  holD (S4675): DNA polymerase III, psi subunit [K02344; EC 2.7.7.7]
  priA (S3734): primosomal protein N (factor Y), putative helicase [K04066; EC 5.6.2.4]
  priB (S4626): primosomal replication protein N [K02686]
  priC (S0419): primosomal replication protein N [K04067]
  dnaT (S4663): primosomal protein i [K02317]
